A KEGG organism pathway
Organism: Chryseobacterium sp. JV274 (Prokaryotes > Bacteria > Bacteroidota > Chryseobacterium)
Genes are placed on KEGG's reference pathway by orthology. The organism may not use every step.

Reaction sequence 1 (genes listed for only part of it)
(1) Propanoyl-CoA => (S)-Methylmalonyl-CoA. Reaction R01859. No gene is listed for this step.
(2) (S)-Methylmalonyl-CoA <=> (R)-Methylmalonyl-CoA. (R)-Methylmalonyl-CoA <=> (S)-Methylmalonyl-CoA (R02765, EC 5.1.99.1). Catalysed by methylmalonyl-CoA/ethylmalonyl-CoA epimerase: CHRYMOREF3P_3662.
(3) (R)-Methylmalonyl-CoA <=> Succinyl-CoA (R00833, EC 5.4.99.2). Catalysed by methylmalonyl-CoA mutase: CHRYMOREF3P_0714, yliK (CHRYMOREF3P_2674).

Further reactions
  L-Leucine <=> 4-Methyl-2-oxopentanoate. L-Leucine + 2-Oxoglutarate <=> 4-Methyl-2-oxopentanoate + L-Glutamate (R01090, EC 2.6.1.42). Catalysed by branched-chain amino acid aminotransferase: ilvE (CHRYMOREF3P_4329), ilvE (CHRYMOREF3P_4892).
  4-Methyl-2-oxopentanoate + Thiamin diphosphate => 3-Methyl-1-hydroxybutyl-ThPP. 4-Methyl-2-oxopentanoate + Thiamin diphosphate <=> 3-Methyl-1-hydroxybutyl-ThPP + CO2 (R07601, EC 1.2.4.4). Catalysed by 2-oxoisovalerate dehydrogenase E1 component: CHRYMOREF3P_4379.
  3-Methyl-1-hydroxybutyl-ThPP + Enzyme N6-(lipoyl)lysine <=> [Dihydrolipoyllysine-residue (2-methylpropanoyl)transferase] S-(3-methylbutanoyl)dihydrolipoyllysine + Thiamin diphosphate (R07602, EC 1.2.4.4). Catalysed by 2-oxoisovalerate dehydrogenase E1 component: CHRYMOREF3P_4379.
  Enzyme N6-(dihydrolipoyl)lysine => Enzyme N6-(lipoyl)lysine. Enzyme N6-(dihydrolipoyl)lysine + NAD+ <=> Enzyme N6-(lipoyl)lysine + NADH + H+ (R07618, EC 1.8.1.4). Catalysed by dihydrolipoyl dehydrogenase: CHRYMOREF3P_0806, lpdA (CHRYMOREF3P_1307).
  3-Methylcrotonyl-CoA => 3-Methylglutaconyl-CoA. ATP + 3-Methylcrotonyl-CoA + HCO3- <=> ADP + Orthophosphate + 3-Methylglutaconyl-CoA (R04138, EC 6.4.1.4). Catalysed by 3-methylcrotonyl-CoA carboxylase beta subunit: CHRYMOREF3P_3569.
  (S)-3-Hydroxy-3-methylglutaryl-CoA => Acetoacetate. (S)-3-Hydroxy-3-methylglutaryl-CoA <=> Acetyl-CoA + Acetoacetate (R01360, EC 4.1.3.4). Catalysed by hydroxymethylglutaryl-CoA lyase: CHRYMOREF3P_2974.
  3-Methyl-2-oxobutanoic acid + Thiamin diphosphate => 2-Methyl-1-hydroxypropyl-ThPP. 3-Methyl-2-oxobutanoic acid + Thiamin diphosphate <=> 2-Methyl-1-hydroxypropyl-ThPP + CO2 (R07599, EC 1.2.4.4). Catalysed by 2-oxoisovalerate dehydrogenase E1 component: CHRYMOREF3P_4379.
  2-Methyl-1-hydroxypropyl-ThPP + Enzyme N6-(lipoyl)lysine <=> [Dihydrolipoyllysine-residue (2-methylpropanoyl)transferase] S-(2-methylpropanoyl)dihydrolipoyllysine + Thiamin diphosphate (R07600, EC 1.2.4.4). Catalysed by 2-oxoisovalerate dehydrogenase E1 component: CHRYMOREF3P_4379.
  (S)-3-Methyl-2-oxopentanoic acid + Thiamin diphosphate => 2-Methyl-1-hydroxybutyl-ThPP. (S)-3-Methyl-2-oxopentanoic acid + Thiamin diphosphate <=> 2-Methyl-1-hydroxybutyl-ThPP + CO2 (R07603, EC 1.2.4.4). Catalysed by 2-oxoisovalerate dehydrogenase E1 component: CHRYMOREF3P_4379.
  Enzyme N6-(lipoyl)lysine + 2-Methyl-1-hydroxybutyl-ThPP => [Dihydrolipoyllysine-residue (2-methylpropanoyl)transferase] S-(2-methylbutanoyl)dihydrolipoyllysine + Thiamin diphosphate. 2-Methyl-1-hydroxybutyl-ThPP + Enzyme N6-(lipoyl)lysine <=> [Dihydrolipoyllysine-residue (2-methylpropanoyl)transferase] S-(2-methylbutanoyl)dihydrolipoyllysine + Thiamin diphosphate (R07604, EC 1.2.4.4). Catalysed by 2-oxoisovalerate dehydrogenase E1 component: CHRYMOREF3P_4379.
  2-Methylacetoacetyl-CoA => Propanoyl-CoA + Acetyl-CoA. Propanoyl-CoA + Acetyl-CoA <=> CoA + 2-Methylacetoacetyl-CoA (R00927, EC 2.3.1.16). Catalysed by acetyl-CoA acyltransferase: fadA (CHRYMOREF3P_0265).
  Acetyl-CoA <=> Acetoacetyl-CoA. 2 Acetyl-CoA <=> CoA + Acetoacetyl-CoA (R00238, EC 2.3.1.16, 2.3.1.9). Catalysed by acetyl-CoA C-acetyltransferase: phaA (CHRYMOREF3P_0060), phaA (CHRYMOREF3P_0697), CHRYMOREF3P_3116; acetyl-CoA acyltransferase: fadA.
  Acetyl-CoA + Acetoacetyl-CoA => (S)-3-Hydroxy-3-methylglutaryl-CoA. (S)-3-Hydroxy-3-methylglutaryl-CoA + CoA <=> Acetyl-CoA + H2O + Acetoacetyl-CoA (R01978, EC 2.3.3.10). Catalysed by hydroxymethylglutaryl-CoA synthase: CHRYMOREF3P_1718.
  (S)-3-Hydroxyisobutyrate <=> (S)-Methylmalonate semialdehyde. (S)-3-Hydroxyisobutyrate + NAD+ <=> (S)-Methylmalonate semialdehyde + NADH + H+ (R05066, EC 1.1.1.31). Catalysed by 3-hydroxyisobutyrate dehydrogenase: CHRYMOREF3P_0446, CHRYMOREF3P_4850.
  (S)-Methylmalonate semialdehyde => Methylmalonate. (S)-Methylmalonate semialdehyde + NAD+ + H2O <=> Methylmalonate + NADH + H+ (R03869, EC 1.2.1.3). Catalysed by aldehyde dehydrogenase (NAD+): aldH (CHRYMOREF3P_0745), mdlD (CHRYMOREF3P_1489), ald (CHRYMOREF3P_4856).
  Acetoacetate <=> Acetoacetyl-CoA. Succinyl-CoA + Acetoacetate <=> Succinate + Acetoacetyl-CoA (R00410, EC 2.8.3.5). Catalysed by 3-oxoacid CoA-transferase subunit A: atoD (CHRYMOREF3P_4430); 3-oxoacid CoA-transferase subunit B: atoA (CHRYMOREF3P_4432).
  L-Valine <=> 3-Methyl-2-oxobutanoic acid. L-Valine + 2-Oxoglutarate <=> 3-Methyl-2-oxobutanoic acid + L-Glutamate (R01214, EC 2.6.1.42). Catalysed by branched-chain amino acid aminotransferase: ilvE.
  2-Methyl-3-oxopropanoate => Propanoyl-CoA. 2-Methyl-3-oxopropanoate + CoA + NAD+ <=> Propanoyl-CoA + CO2 + NADH + H+ (R00922, EC 1.2.1.27). Catalysed by malonate-semialdehyde dehydrogenase (acetylating) / methylmalonate-semialdehyde dehydrogenase: mmsA (CHRYMOREF3P_4847).
  L-Isoleucine <=> (S)-3-Methyl-2-oxopentanoic acid. L-Isoleucine + 2-Oxoglutarate <=> (S)-3-Methyl-2-oxopentanoic acid + L-Glutamate (R02199, EC 2.6.1.42). Catalysed by branched-chain amino acid aminotransferase: ilvE.

The pathway described above: Valine, leucine and isoleucine degradation - Chryseobacterium sp. JV274
KEGG pathway chrj00280
Class: Metabolism > Amino acid metabolism
